One subsystem of 2016_01_18_meoh_models (marichards/methanococcus), a genome-scale metabolic model of an organism or community that the file does not name: 9 reactions and 6 genes.

reaction | equation | compartment | EC | gene rule | PMID
ATP:inosine 5'-phosphotransferase | ATP + Inosine <=> ADP + IMP | cytosol | 2.7.1.73 | mmp0418 | -
IMP:NAD+ oxidoreductase | H2O + NAD + IMP <=> H+ + NADH + XMP | cytosol | 1.1.1.205 | mmp0133 | -
Xanthosine-5'-phosphate:L-glutamine amido-ligase (AMP-forming) | H2O + ATP + L-Glutamine + XMP => H+ + PPi + L-Glutamate + AMP + GMP | cytosol | 6.3.5.2 | mmp0894 and mmp1445 | -
ATP:inosine 5'-phosphotransferase | ATP + Guanosine <=> ADP + GMP | cytosol | 2.7.1.73 | mmp0418 | -
guanylate kinase (GMP:dATP) | dATP + GMP => dADP + GDP | cytosol | 2.7.4.8 | - | -
ATP:nucleoside-diphosphate phosphatransferase | ATP + dUDP <=> ADP + dUTP | cytosol | 2.7.4.6 | mmp0283 | -
adenylate kinase (Inorganic triphosphate) | H+ + AMP + Triphosphate => ADP + PPi | cytosol | 2.7.4.3 | - | -
ATP:adenosine 5'-phosphotransferase | ATP + Adenosine => ADP + AMP | cytosol | 2.7.1.20, 2.7.1.74 | mmp0418 | -
ATP:AMP phosphotransferase | ATP + AMP => 2 ADP | cytosol | 2.7.4.3 | mmp1031 | -

Subsystem: Purine Conversions